Tryptophan metabolism in Streptococcus oralis (strain Uo5)
Subsystem of Path2Models BMID000000140994, a genome-scale metabolic model of Streptococcus oralis (strain Uo5). It holds 4 reactions and 4 genes.
The model assigns no subsystems; reactions are grouped by the KEGG pathway of their KEGG reaction, so a group may be only a fragment of its pathway. Arrows are two-way because the pipeline did not curate directions.

1. Acetyl-CoA:acetyl-CoA C-acetyltransferase, EC 2.3.1.16, 2.3.1.9
   CoA + acetoacetyl-CoA(4-) ⇌ 2 acetyl-CoA(4-)  (intracellular)
   Genes: SOR_1947
   KEGG R00238

2. (S)-3-Hydroxybutanoyl-CoA hydro-lyase, EC 4.2.1.-, 4.2.1.116, 4.2.1.17, 4.2.1.55
   H2O + crotonoyl-CoA(4-) ⇌ (S)-3-hydroxybutanoyl-CoA(4-)  (intracellular)
   Genes: MetaCyc_GH8G_1609_MONOMER
   KEGG R03026

3. L-Tryptophan:2-oxoglutarate aminotransferase, EC 2.6.1.27
   2-oxoglutarate + L-tryptophan zwitterion ⇌ 3-(indol-3-yl)pyruvate + L-glutamate  (intracellular)
   Genes: MetaCyc_GH8G_32_MONOMER
   KEGG R00684

4. Indolelactate:NAD+ oxidoreductase, EC 1.1.1.110
   H(+) + NADH(2-) + 3-(indol-3-yl)pyruvate ⇌ 3-(indol-3-yl)lactate + NAD(+)  (intracellular)
   Genes: MetaCyc_GH8G_1603_MONOMER
   KEGG R01971